KBase model GCF_000178835.2: Oxidative Phosphorylation
Organism: Cellulosilyticum lentocellum DSM 5427
4 reactions and 3 genes.
The model file names no subsystems; reactions are grouped by the subsystem or pathway that their identifiers have in BiGG, VMH, KEGG or MetaCyc, so a group may be only a fragment of its pathway.

- NADH + H+ + Menaquinone 8 -> NAD + Menaquinol 8 in the cytosol. NADH dehydrogenase (menaquinone-8 & 0 protons) (EC 1.6.5.3), encoded by CLOLE_RS15205 and CLOLE_RS04650.
- NADH + H+ + 2-Demethylmenaquinone 8 -> NAD + 2-Demethylmenaquinol 8 in the cytosol. quinone reductase (EC 1.6.5.2, 1.6.5.3), encoded by CLOLE_RS15205 and CLOLE_RS04650.
- L-Lactate + Ubiquinone-8 -> Pyruvate + Ubiquinol-8 in the cytosol. lactate oxidation (EC 1.1.2.3), encoded by CLOLE_RS08605.
- L-Lactate + Menaquinone 8 -> Pyruvate + Menaquinol 8 in the cytosol. L-Lactate dehydrogenase (menaquinone) (EC 1.1.2.3), encoded by CLOLE_RS08605.